Arginine biosynthesis - Amedibacterium intestinale 9CBEGH2
KEGG pathway absi00220
Organism: Amedibacterium intestinale 9CBEGH2 (Prokaryotes > Bacteria > other Bacillota > Amedibacterium)
The steps and any description are KEGG's general ones. This genome's genes are matched to them by orthology.
Class: Metabolism > Amino acid metabolism

Reactions:
* Ammonia => L-Glutamine. ATP + L-Glutamate + Ammonia <=> ADP + Orthophosphate + L-Glutamine (R00253, EC 6.3.1.2). Catalysed by glutamine synthetase: A9CBEGH2_11760.
* L-Glutamine => Carbamoyl phosphate. 2 ATP + L-Glutamine + HCO3- + H2O <=> 2 ADP + Orthophosphate + L-Glutamate + Carbamoyl phosphate (R00575, EC 6.3.5.5). Catalysed by carbamoyl-phosphate synthase large subunit: carB (A9CBEGH2_10710); carbamoyl-phosphate synthase small subunit: carA (A9CBEGH2_10720).
* L-Glutamate <=> Ammonia. L-Glutamate + NADP+ + H2O <=> 2-Oxoglutarate + Ammonia + NADPH + H+ (R00248, EC 1.4.1.4). Catalysed by glutamate dehydrogenase (NADP+): gdhA (A9CBEGH2_03670).
* L-Glutamine => Ammonia. L-Glutamine + H2O <=> L-Glutamate + Ammonia (R00256, EC 6.3.5.5). Catalysed by carbamoyl-phosphate synthase large subunit: carB; carbamoyl-phosphate synthase small subunit: carA.
